3-hydroxypropanoate cycle in Parabacteroides merdae ATCC 43184
Subsystem of Generated by homology with MetaCyc database (JunGeng/Microbiota-D3), a genome-scale metabolic model of Parabacteroides merdae ATCC 43184. It holds 6 reactions and 8 genes.

- hydrogencarbonate + H+ ⇌ CO2 + H2O in the system. carbonic anhydrase;carbonate dehydratase;beta-carbonic anhydrase (EC 4.2.1.1), encoded by DY317_RS02065. PMID 2433278. Rhea 10751.
- ATP + hydrogencarbonate + propanoyl-CoA ⇌ ADP + (S)-methylmalonyl-CoA + H+ + phosphate in the system. propionyl-CoA carboxylase;propionyl CoA carboxylase (EC 6.4.1.3), encoded by DY317_RS07695 or DY317_RS16290 or DY317_RS03480. Rhea 23723; KEGG R01859.
- (R)-methylmalonyl-CoA ⇌ (S)-methylmalonyl-CoA in the system. methylmalonyl-CoA epimerase;DL-methylmalonyl-CoA racemase;methylmalonyl CoA epimerase (EC 5.1.99.1), encoded by mce. Rhea 20556; KEGG R02765.
- (R)-methylmalonyl-CoA ⇌ succinyl-CoA in the system. methylmalonyl-CoA mutase (EC 5.4.99.2), encoded by mutA or scpA. Rhea 22891; KEGG R00833.
- acetyl-CoA + a [BCCP dimer]-N6-carboxybiotinyl-L-lysine → malonyl-CoA + a [BCCP dimer]-N6-biotinyl-L-lysine in the system. acetyl-CoA carboxyltransferase;acetyl-CoA carboxylase;acetyl-CoA carboxytransferase;acetyl/propionyl-coa carboxylase alpha chain;Biotin carboxylase;acetyl CoA carboxytransferase (EC 2.1.3.15), encoded by DY317_RS16290.
- ATP + hydrogencarbonate + a [BCCP dimer]-N6-biotinyl-L-lysine → ADP + H+ + phosphate + a [BCCP dimer]-N6-carboxybiotinyl-L-lysine in the system. biotin carboxylase;Biotin carboxylase (EC 6.3.4.14), encoded by DY317_RS16290 or accC. Rhea 13502; KEGG R04385.

Genes: DY317_RS02065, DY317_RS16290, accC, DY317_RS07695, DY317_RS03480, mutA, scpA, mce